28189.7 (emmamglass/PATHGENN): Chlorocyclohexane and chlorobenzene degradation
Organism: Capnocytophaga cynodegmi
7 reactions and 5 genes.
The model file names no subsystems; reactions are grouped by the subsystem or pathway that their identifiers have in BiGG, VMH, KEGG or MetaCyc, so a group may be only a fragment of its pathway.
Gene identifiers with a prefix, such as sdj:NCTC13534_00262, appear to be sequence matches in KEGG and can belong to other species.

1. rxn03706 (rxn03706_c), EC 1.13.11.2
   4-Chlorocatechol + O2 => 5-Chloro-2-hydroxymuconic semialdehyde + H+  (cytosol)
   Genes: sdj:NCTC13534_00262

2. Chloroacetic acid halidohydrolase (rxn03599_c), EC 3.8.1.2, 3.8.1.3
   Chloroacetic acid + H2O <=> Cl- + Glycolate + H+  (cytosol)
   Genes: paej:H70737_13345 or mff:MFFC18_14860

3. 4-carboxymethylenebut-2-en-4-olide lactonohydrolase (rxn38509_c), EC 3.1.1.45
   trans-4-Carboxymethylenebut-2-en-4-olide + H2O <=> Maleylacetate + H+  (cytosol)
   Genes: thc:TCCBUS3UF1_17280 or beba:BWI17_16930

4. 4-Carboxymethylenebut-2-en-4-olide lactonohydrolase (rxn38059_c), EC 3.1.1.45
   4-Carboxymethylenebut-2-en-4-olide + H2O <=> H+ + Maleylacetate  (cytosol)
   Genes: thc:TCCBUS3UF1_17280 or beba:BWI17_16930

5. 4-carboxymethylenebut-2-en-4-olide lactonohydrolase (rxn04650_c), EC 3.1.1.45
   2,5-Dichloro-carboxymethylenebut-2-en-4-olide + H2O => 2,5-Dichloro-4-oxohex-2-enedioate + H+  (cytosol)
   Genes: thc:TCCBUS3UF1_17280 or beba:BWI17_16930

6. 2,3,5-trichlorodienelactone lactonohydrolase (rxn15998_c), EC 3.1.1.45
   2,3,5-Trichlorodienelactone + H2O => 2,3,5-Trichloromaleylacetate + H+  (cytosol)
   Genes: thc:TCCBUS3UF1_17280 or beba:BWI17_16930

7. Protoanemonin lactonohydrolase (rxn03800_c), EC 3.1.1.45
   Protoanemonin + H2O <=> cis-Acetylacrylate + H+  (cytosol)
   Genes: thc:TCCBUS3UF1_17280 or beba:BWI17_16930

Genes: sdj:NCTC13534_00262, paej:H70737_13345, mff:MFFC18_14860, thc:TCCBUS3UF1_17280, beba:BWI17_16930